525328.13 (emmamglass/bacterialvaginosis_interactions): Cysteine and methionine metabolism
Organism: Lactobacillus iners DSM 13335
10 reactions and 13 genes.
The model file names no subsystems; reactions are grouped by the subsystem or pathway that their identifiers have in BiGG, VMH, KEGG or MetaCyc, so a group may be only a fragment of its pathway.
Gene identifiers with a prefix, such as ljo:LJ_0274, appear to be sequence matches in KEGG and can belong to other species.

- 3-Mercaptolactate + NAD <-> Mercaptopyruvate + NADH + H+ in the cytosol. 3-Mercaptolactate:NAD+ oxidoreductase (EC 1.1.1.27), encoded by ljo:LJ_0274 or lay:LAB52_07655.
- 4-methylthio 2-oxobutyrate + L-Glutamate <-> 2-Oxoglutarate + L-Methionine in the cytosol. 2-keto-4-methylthiobutyrate transamination (EC 2.6.1.5, 2.6.1.57), encoded by mdv:C5Q96_00430.
- L-Methionine + H2O + ATP -> S-Adenosyl-L-methionine + Phosphate + PPi + H+ in the cytosol. Methionine Adenosyltransferase (EC 2.5.1.6), encoded by lpw:LpgJCM5343_04470.
- DNA cytosine + S-Adenosyl-L-methionine <-> S-Adenosyl-homocysteine + DNA 5-methylcytosine + H+ in the cytosol. DNA (cytosine-5-)-methyltransferase (EC 2.1.1.37), encoded by phar:NCTC13077_01306 or blau:DQQ01_14690 or hcm:HCD_03640 or dsw:QR90_05065.
- H2O + S-Adenosyl-homocysteine <-> S-Ribosylhomocysteine + Adenine in the cytosol. S-Adenosyl-L-homocysteine homocysteinylribohydrolase (EC 3.2.2.9), encoded by lac:LBA0820.
- 5-Methylthioadenosine + H2O <-> 5-Methylthio-D-ribose + Adenine in the cytosol. 5'-methylthioadenosine nucleosidase (EC 3.2.2.16, 3.2.2.9), encoded by lac:LBA0820.
- H2O + S-Adenosyl-homocysteine <-> Homocysteine + Adenosine in the cytosol. ADENOSYLHOMOCYSTEINASE-RXN (EC 3.3.1.1), encoded by lpz:Lp16_F018.
- Homocysteine + 5-Methyltetrahydrofolate <-> L-Methionine + Tetrahydrofolate in the cytosol. 5-Methyltetrahydrofolate:L-homocysteine S-methyltransferase (EC 2.1.1.13), encoded by daa:AKL17_2636.
- L-Serine <-> Dehydroalanine + H2O in the cytosol. L-Serine hydro-lyase (deaminating) (EC 4.3.1.17), encoded by lam:LA2_08035 or lcr:LCRIS_01381.
- L-Cystine + 2 GSH <-> Oxidized glutathione + 2 L-Cysteine in the cytosol. Glutathione:L-Cystine Oxidoreductase (EC 1.8.4.4), no gene assigned.

Genes: lpw:LpgJCM5343_04470, ljo:LJ_0274, lay:LAB52_07655, phar:NCTC13077_01306, blau:DQQ01_14690, hcm:HCD_03640, dsw:QR90_05065, mdv:C5Q96_00430, daa:AKL17_2636, lac:LBA0820, lam:LA2_08035, lcr:LCRIS_01381, lpz:Lp16_F018